One subsystem of 2016_04_11_model (PriceLab/metnetsViz), a genome-scale metabolic model of an organism or community that the file does not name: 28 reactions and 20 genes.

- NADP + Precorrin 6B <-> H+ + Precorrin 6A + NADPH in the cytosol. precorrin-6Y:NADP+ oxidoreductase (EC 1.3.1.54), encoded by mmp0599.
- Dimethylbenzimidazole + Nicotinate ribonucleotide <-> H+ + Niacin + alpha-Ribazole 5'-phosphate in the cytosol. Nicotinate-nucleotide:dimethylbenzimidazole (EC 2.4.2.21), encoded by mmp0338.
- H2O + alpha-Ribazole 5'-phosphate -> H+ + Phosphate + alpha-Ribazole in the cytosol. alpha-ribazole 5-phosphate phosphatase (EC 3.1.3.73), no gene assigned.
- Adenosylcobinamide-GDP + alpha-Ribazole -> GMP + Calomide in the cytosol. Adenosylcobalamin 5'-phosphate synthase (EC 2.7.8.26), encoded by mmp0938.
- Sirohydrochlorin + Co2+ + H2 <-> Cobalt-precorrin 2 in the cytosol. sirohydrochlorin cobalt-lyase (EC 4.99.1.3), encoded by mmp0164.
- S-Adenosyl-L-methionine + Cobalt-precorrin 2 <-> H+ + S-Adenosyl-homocysteine + Cobalt-precorrin 3 in the cytosol. S-adenosyl-L-methionine:cobalt-factor-II C20-methyltransferase (EC 2.1.1.151), encoded by mmp0319.
- H+ + Precorrin 2 + S-Adenosyl-L-methionine <-> S-Adenosyl-homocysteine + Precorrin 3A in the cytosol. S-Adenosyl-L-methionine:precorrin-4 C20-methyltransferase (EC 2.1.1.130), encoded by mmp0319.
- S-Adenosyl-L-methionine + Cobalt-precorrin 7 <-> CO2 + S-Adenosyl-homocysteine + Cobalt-precorrin 8 in the cytosol. rxn07589 (EC 2.1.1.196), encoded by mmp1221.
- Cobalt-precorrin 5B + S-Adenosyl-L-methionine <-> H+ + S-Adenosyl-homocysteine + Cobalt-precorrin 6 in the cytosol. rxn07587 (EC 2.1.1.195), encoded by mmp1203.
- Precorrin 6B + 2 S-Adenosyl-L-methionine <-> 2 H+ + CO2 + 2 S-Adenosyl-homocysteine + Precorrin 8 in the cytosol. S-Adenosyl-L-methionine:1-precorrin-6Y C5,15-methyltransferase (EC 2.1.1.132), encoded by mmp1227 or mmp1221.
- S-Adenosyl-L-methionine + Precorrin 4 <-> H+ + S-Adenosyl-homocysteine + Precorrin 5 in the cytosol. S-adenosyl-L-methionine:precorrin-4 C11 methyltransferase (EC 2.1.1.133), encoded by mmp1662.
- 2 S-Adenosyl-L-methionine + UroporphyrinogenIII <-> 2 H+ + 2 S-Adenosyl-homocysteine + Precorrin 2 in the cytosol. S-Adenosyl-L-methionine:uroporphyrin-III C-methyltransferase (EC 2.1.1.107), encoded by mmp0966.
- S-Adenosyl-L-methionine + Cobalt-precorrin 6B <-> H+ + S-Adenosyl-homocysteine + Cobalt-precorrin 7 in the cytosol. rxn07588 (EC 2.1.1.-, 2.1.1.132), encoded by mmp1227.
- S-Adenosyl-L-methionine + Cobalt-precorrin 4 <-> Cobalt-precorrin 5 + S-Adenosyl-homocysteine in the cytosol. cobalt-precorrin-4 methyltransferase (EC 2.1.1.133), encoded by mmp1662.
- S-Adenosyl-L-methionine + Precorrin 3B <-> 2 H+ + S-Adenosyl-homocysteine + Precorrin 4 in the cytosol. S-Adenosyl-L-methionine:precorrin-3B C17-methyltransferase (EC 2.1.1.131), encoded by mmp0953.
- S-Adenosyl-L-methionine + Cobalt-precorrin 3 <-> H+ + S-Adenosyl-homocysteine + Cobalt-precorrin 4 in the cytosol. precorrin-3B C17-methyltransferase (EC 2.1.1.131), encoded by mmp0953.
- H2O + Cobalt-precorrin 5 <-> H+ + Cobalt-precorrin 5B + Acetaldehyde in the cytosol. rxn07586 (EC 3.7.1.12), encoded by mmp1591.
- H+ + NADPH + Cobalt-precorrin 6 <-> NADP + Cobalt-precorrin 6B in the cytosol. precorrin-6A reductase (EC 1.3.1.54), encoded by mmp0599.
- Cobalt-precorrin 8 <-> Cobyrinate in the cytosol. precorrin-8X methylmutase (EC 5.4.1.2), encoded by mmp0330.
- 2 H2O + 2 ATP + 2 L-Glutamine + Cobyrinate <-> 2 H+ + 2 Phosphate + 2 ADP + 2 L-Glutamate + Cob(II)yrinate diamide in the cytosol. rxn06979 (EC 6.3.1.-), encoded by mmp1478 or mmp1477 or mmp0028.
- H2O + 2 ATP + 2 L-Glutamine + Hydrogenobyrinate <-> 2 ADP + PPi + 2 L-Glutamate + Hydrogenobyrinate diamide in the cytosol. Hydrogenobyrinate  <=> Hydrogenobyrinate a,c diamide, encoded by mmp1478 or mmp1477 or mmp0028.
- 2 Cob(II)yrinate diamide + FMNH2 -> 2 H+ + FMN + 2 Cob(I)yrinate diamide in the cytosol. cob(II)yrinic acid-a,c-diamide:FMN oxidoreductase (EC 1.16.8.1), encoded by mmp0115.
- H+ + L-Threonine phosphate -> CO2 + (R)-1-Aminopropan-2-yl phosphate in the cytosol. L-threonine-O-3-phosphate carboxy-lyase (EC 4.1.1.81), encoded by mmp0231.
- ATP + H2 + Cobinamide -> 2 H+ + Triphosphate + Adenosyl cobinamide in the cytosol. ATP:cobinamide Cobeta-adenosyltransferase (EC 2.5.1.17), no gene assigned.
- ATP + Adenosyl cobinamide -> H+ + ADP + Adenosyl cobinamide phosphate in the cytosol. Adenosyl cobinamide kinase (EC 2.7.1.156), no gene assigned.
- H+ + GTP + Adenosyl cobinamide phosphate -> PPi + Adenosylcobinamide-GDP in the cytosol. Adenosyl cobinamide phosphate guanyltransferase (EC 2.7.7.62), no gene assigned.
- H+ + Phosphate + ADP + Adenosyl cobinamide -> ATP + Adenosylcobyric acid + 1-Aminopropan-2-ol in the cytosol. adenosylcobyric acid:(R)-1-aminopropan-2-ol ligase (ADP-forming) (EC 6.3.1.10), encoded by mmp0951.
- 4 H2O + 4 ATP + 4 L-Glutamine + Adenosyl cobyrinate diamide -> 4 H+ + 4 Phosphate + 4 ADP + 4 L-Glutamate + Adenosylcobyric acid in the cytosol. adenosylcobyric acid synthase (glutamine-hydrolysing) (EC 6.3.5.10), encoded by mmp1215.

Genes: mmp0599, mmp1591, mmp0319, mmp1221, mmp0338, mmp0330, mmp0164, mmp1203, mmp1227, mmp1662, mmp0966, mmp0231, mmp1478, mmp1477, mmp0028, mmp0953, mmp0951, mmp0115, mmp1215, mmp0938

Subsystem: Coenzyme B12 Biosynthesis